One subsystem of Path2Models BMID000000142607, a genome-scale metabolic model of Bifidobacterium breve (strain NCIMB 8807 / UCC2003): 8 reactions and 9 genes.
The model assigns no subsystems; reactions are grouped by the KEGG pathway of their KEGG reaction, so a group may be only a fragment of its pathway. Arrows are two-way because the pipeline did not curate directions.

1. Propane-1,2-diol:NAD+ oxidoreductase, EC 1.1.1.77
   H(+) + NADH(2-) + (S)-lactaldehyde ⇌ propane-1,2-diol + NAD(+)  (intracellular)
   Genes: Bbr_1505

2. 2-Hydroxybutyrate:NAD+ oxidoreductase, EC 1.1.1.27
   H(+) + NADH(2-) + 2-oxobutanoate ⇌ 2-hydroxybutyrate + NAD(+)  (intracellular)
   Genes: Bbr_0997 or Bbr_1273

3. ATP:propanoate phosphotransferase, EC 2.7.2.1, 2.7.2.15
   ATP + propionate ⇌ propanoyl phosphate + ADP  (intracellular)
   Genes: Bbr_0771

4. propanoyl-CoA:phosphate propanoyltransferase, EC 2.3.1.8, 2.3.1.n10
   CoA + propanoyl phosphate ⇌ propionyl-CoA(4-) + phosphate  (intracellular)
   Genes: Bbr_0772

5. propanoyl-CoA:formate C-propanoyltransferase, EC 2.3.1.54
   formate + propionyl-CoA(4-) ⇌ CoA + 2-oxobutanoate  (intracellular)
   Genes: Bbr_0787

6. Acetyl-CoA:carbon-dioxide ligase (ADP-forming), EC 6.4.1.2
   H(+) + malonyl-CoA(5-) + ADP + phosphate ⇌ acetyl-CoA(4-) + ATP + bicarbonate  (intracellular)
   Genes: Bbr_1721

7. Succinate:CoA ligase (ADP-forming), EC 6.2.1.4, 6.2.1.5
   ADP + phosphate + succinyl-CoA(5-) ⇌ CoA + succinate(2-) + ATP  (intracellular)
   Genes: Bbr_1017 or Bbr_1018

8. Succinate:CoA ligase (GDP-forming), EC 6.2.1.4
   H(+) + CoA + succinate(2-) + GTP ⇌ GDP(2-) + phosphate + succinyl-CoA(5-)  (intracellular)
   Genes: Bbr_1017 or Bbr_1018

Genes: Bbr_1017, Bbr_1018, Bbr_1505, Bbr_0772, Bbr_0787, Bbr_0771, Bbr_0997, Bbr_1273, Bbr_1721

Subsystem: Propanoate metabolism